SRR9220552.asm1 (Gibbons-Lab/2021_microbiome_course_data): Aromatic Compound degradation
Organism: an organism or community that the file does not name
4 reactions and 3 genes.
The model file names no subsystems; reactions are grouped by the subsystem or pathway that their identifiers have in BiGG, VMH, KEGG or MetaCyc, so a group may be only a fragment of its pathway.

- Benzyl alcohol + NAD+ <=> Benzaldehyde + H+ + NADH in the cytosol. Benzyl alcohol dehydrogenase (EC 1.1.1.1, 1.1.1.21, 1.1.1.90), encoded by k141_33_257.
- (Hydroxymethylphenyl)succinyl-CoA + NAD+ <=> H+ + NADH + O-Succinylbenzoyl-CoA in the cytosol. 2-[hydroxy(phenyl)methyl]-succinyl-CoA dehydrogenase, encoded by k141_33_606 and k141_33_966.
- CoA + 4 H+ + O-Succinylbenzoyl-CoA <=> Benzoyl-CoA + Succinyl-CoA in the cytosol. Benzoylsuccinyl-CoA thiolase, no gene assigned.
- Benzoate + 4 H+ + Succinyl-CoA <=> Benzoyl-CoA + Succinate in the cytosol. Succinyl:benzoate CoA transferase, no gene assigned.

Genes: k141_33_257, k141_33_606, k141_33_966